Cardiolipin Biosynthesis CL(10:0/a-15:0/18:0/23:0) (PW181334)

Organism: Homo sapiens
Category: Metabolic

Summary:
Cardiolipin (CL) is an important component of the inner mitochondrial membrane where it constitutes about 20% of the total lipid composition. It is essential for the optimal function of numerous enzymes that are involved in mitochondrial energy metabolism (Wikipedia). Cardiolipin biosynthesis occurs mainly in the mitochondria, but there also exists an alternative synthesis route for CDP-diacylglycerol that takes place in the endoplasmic reticulum. This second route may supplement this pathway. All membrane-localized enzymes are coloured dark green in the image. First, dihydroxyacetone phosphate (or glycerone phosphate) from glycolysis is used by the cytosolic enzyme glycerol-3-phosphate dehydrogenase [NAD(+)] to synthesize sn-glycerol 3-phosphate. Second, the mitochondrial outer membrane enzyme glycerol-3-phosphate acyltransferase esterifies an acyl-group to the sn-1 position of sn-glycerol 3-phosphate to form 1-acyl-sn-glycerol 3-phosphate (lysophosphatidic acid or LPA). Third, the enzyme 1-acyl-sn-glycerol-3-phosphate acyltransferase converts LPA into phosphatidic acid (PA or 1,2-diacyl-sn-glycerol 3-phosphate) by esterifying an acyl-group to the sn-2 position of the glycerol backbone. PA is then transferred to the inner mitochondrial membrane to continue cardiolipin synthesis. Fourth, magnesium-dependent phosphatidate cytidylyltransferase catalyzes the conversion of PA into CDP-diacylglycerol. Fifth, CDP-diacylglycerol--glycerol-3-phosphate 3-phosphatidyltransferase synthesizes phosphatidylglycerophosphate (PGP). Sixth, phosphatidylglycerophosphatase and protein-tyrosine phosphatase dephosphorylates PGP to form phosphatidylglycerol (PG). Last, cardiolipin synthase catalyzes the synthesis of cardiolipin by transferring a phosphatidyl group from a second CDP-diacylglycerol to PG. It requires a divalent metal cation cofactor.

References:
PMID 16678169, PMID 21173190, PMID 22409430, PMID 18238778, PMID 16460752